Model Exported from COBRA Toolbox (emilpaulitz/PCM): Phylloquinone biosynthesis
Organism: Arabidopsis thaliana
11 reactions and 4 genes.

- (1R,6R)-6-Hydroxy-2-succinylcyclohexa-2,4-diene-1-carboxylate -> H2O, water + 2-Succinylbenzoate in the chloroplast. (1R,6R)-6-hydroxy-2-succinylcyclohexa-2,4-diene-1-carboxylate hydrolyase (2-succinylbenzoate-forming) (EC 4.2.1.113), encoded by At1g68890/At1g68900. Imported from aragem model, gpr from Uniprot
- O2, oxygen + 2 1,4-Dihydroxy-2-naphthoate <-> 2 H2O, water + 2 2-Carboxy-1,4-naphthoquinone in the chloroplast. R12254, encoded by unknown gene. Modified to account for stoichiometry; Mechanism unknown
- H2O, water + 1,4-Dihydroxy-2-naphthoyl-CoA <-> CoA + 4 H+, proton + 1,4-Dihydroxy-2-naphthoate in the chloroplast. 1,4-dihydroxy-2-naphthoyl-CoA hydrolase (EC 3.1.2.28), encoded by unknown gene.
- alpha-Ketoglutarate, 2-Oxoglutarate + 2 H+, proton + Isochorismate -> CO2, carbon dioxide + 2-Succinyl-5-enolpyruvyl-6-hydroxy-3-cyclohexene-1-carboxylate in the chloroplast. 2-succinyl-5-enolpyruvyl-6-hydroxy-3-cyclohexene-1-carboxylate synthase (EC 2.2.1.9), encoded by At1g68890/At1g68900. Imported from aragem model, gpr from Uniprot
- 2-Succinyl-5-enolpyruvyl-6-hydroxy-3-cyclohexene-1-carboxylate -> Pyruvate + H+, proton + (1R,6R)-6-Hydroxy-2-succinylcyclohexa-2,4-diene-1-carboxylate in the chloroplast. 2-succinyl-6-hydroxy-2,4-cyclohexadiene-1-carboxylate synthase (EC 4.2.99.20), encoded by At1g68890/At1g68900. Imported from aragem model, gpr from Uniprot
- Adenosine 5-triphosphate + CoA + 3 H+, proton + 2-Succinylbenzoate -> Diphosphate, Pyrophosphate + Adenosine 5-monophosphate + 2-Succinylbenzoyl-CoA in the chloroplast. O-succinylbenzoate:CoA ligase (AMP-forming) (EC 6.2.1.26), encoded by AAE14 [At1g30520]. Imported from aragem model, gpr from Uniprot
- 2-Succinylbenzoyl-CoA -> H2O, water + 1,4-Dihydroxy-2-naphthoyl-CoA in the chloroplast. 4-(2-carboxyphenyl)-4-oxobutanoyl-CoA dehydratase (cyclizing) (EC 4.1.3.36), encoded by GRMZM2G060156_T01.CDS or GRMZM2G060156_T02.CDS. Evidence and GPR from Uniprot or BRENDA
- NADPH + H+, proton + Oxidized dithiothreitol -> NADP+ + Dithiothreitol in the chloroplast. dithiothreitol reductase; mechanism unknown; required forphylloquinone biosynthesis, no gene assigned.
- Vitamin K1 epoxide + Dithiothreitol -> H2O, water + Phylloquinone + Oxidized dithiothreitol in the chloroplast. phylloquinone:oxidized-dithiothreitol oxidoreductase (EC 1.17.4.4), encoded by unknown gene.
- O2, oxygen + CO2, carbon dioxide + Phylloquinol + Gla protein precursor -> H2O, water + Vitamin K1 epoxide + Gla protein in the chloroplast. peptidyl-glutamate 4-carboxylase (2-methyl-3-phytyl-1,4-naphthoquinone-epoxidizing) (EC 4.1.1.90), encoded by unknown gene.
- Gla protein -> CO2, carbon dioxide + Gla protein precursor in the chloroplast. recycling of Gla protein precursor; mechanism unknown; required for phylloquinone biosynthesis, no gene assigned.

Genes: At1g68890/At1g68900, AAE14, GRMZM2G060156_T01.CDS, GRMZM2G060156_T02.CDS